HOT1A3_carveme_annotations_gapfill_model_SEED_model (wosnat/HOT1A3-model): Fatty acid elongation
Organism: an organism or community that the file does not name
19 reactions and 8 genes.
The model file names no subsystems; reactions are grouped by the subsystem or pathway that their identifiers have in BiGG, VMH, KEGG or MetaCyc, so a group may be only a fragment of its pathway.

- NAD + (S)-3-Hydroxytetradecanoyl-CoA ⇌ NADH + H+ + 3-Oxotetradecanoyl-CoA in the cytosol_0. (S)-3-Hydroxytetradecanoyl-CoA:NAD+ oxidoreductase (EC 1.1.1.211, 1.1.1.35), encoded by ACZ81_RS09365 or ACZ81_RS02650 or ACZ81_RS06160.
- Acetyl-CoA + Lauroyl-CoA ⇌ CoA + 3-Oxotetradecanoyl-CoA in the cytosol_0. Lauroyl-CoA:acetyl-CoA C-acyltransferase (EC 2.3.1.16), encoded by ACZ81_RS02645 or ACZ81_RS06155.
- (S)-3-Hydroxyhexadecanoyl-CoA ⇌ H2O + (2E)-Hexadecenoyl-CoA in the cytosol_0. (S)-3-Hydroxyhexadecanoyl-CoA hydro-lyase (EC 4.2.1.17, 4.2.1.74), encoded by ACZ81_RS06280 or ACZ81_RS06160 or ACZ81_RS02650.
- NAD + (S)-Hydroxyhexanoyl-CoA ⇌ NADH + H+ + 3-Oxohexanoyl-CoA in the cytosol_0. (S)-Hydroxyhexanoyl-CoA:NAD+ oxidoreductase (EC 1.1.1.211, 1.1.1.35), encoded by ACZ81_RS09365 or ACZ81_RS02650 or ACZ81_RS06160.
- Acetyl-CoA + Butyryl-CoA ⇌ CoA + 3-Oxohexanoyl-CoA in the cytosol_0. butanoyl CoA acetyl CoA C butanoyltransferase (EC 2.3.1.16, 2.3.1.9), encoded by ACZ81_RS02645 or ACZ81_RS06155.
- (S)-Hydroxyhexanoyl-CoA ⇌ H2O + (2E)-Hexenoyl-CoA in the cytosol_0. (S)-Hydroxyhexanoyl-CoA hydro-lyase (EC 4.2.1.-, 4.2.1.17, 4.2.1.74), encoded by ACZ81_RS02650 or ACZ81_RS06280 or ACZ81_RS06160.
- NAD + (S)-3-Hydroxyhexadecanoyl-CoA ⇌ NADH + H+ + 3-Oxopalmitoyl-CoA in the cytosol_0. (S)-3-Hydroxyhexadecanoyl-CoA:NAD+ oxidoreductase (EC 1.1.1.211, 1.1.1.35), encoded by ACZ81_RS02650 or ACZ81_RS09365 or ACZ81_RS06160.
- Acetyl-CoA + Myristoyl-CoA ⇌ CoA + 3-Oxopalmitoyl-CoA in the cytosol_0. myristoyl-CoA:acetylCoA C-myristoyltransferase (EC 2.3.1.155, 2.3.1.16), encoded by ACZ81_RS06155 or ACZ81_RS02645.
- Acetyl-CoA + Hexanoyl-CoA ⇌ CoA + 3-Oxooctanoyl-CoA in the cytosol_0. Hexanoyl-CoA:acetyl-CoA C-acyltransferase (EC 2.3.1.16), encoded by ACZ81_RS06155 or ACZ81_RS02645.
- NAD + (S)-Hydroxyoctanoyl-CoA ⇌ NADH + H+ + 3-Oxooctanoyl-CoA in the cytosol_0. (S)-Hydroxyoctanoyl-CoA:NAD+ oxidoreductase (EC 1.1.1.211, 1.1.1.35), encoded by ACZ81_RS06160 or ACZ81_RS09365 or ACZ81_RS02650.
- (S)-Hydroxydecanoyl-CoA ⇌ H2O + (2E)-Decenoyl-CoA in the cytosol_0. (S)-Hydroxydecanoyl-CoA hydro-lyase (EC 4.2.1.17, 4.2.1.74), encoded by ACZ81_RS02650 or ACZ81_RS06280 or ACZ81_RS06160.
- (S)-3-Hydroxydodecanoyl-CoA ⇌ H2O + (2E)-Dodecenoyl-CoA in the cytosol_0. (S)-3-Hydroxydodecanoyl-CoA hydro-lyase (EC 4.2.1.17, 4.2.1.74), encoded by ACZ81_RS06280 or ACZ81_RS06160 or ACZ81_RS02650.
- NAD + (S)-Hydroxydecanoyl-CoA ⇌ NADH + H+ + 3-Oxodecanoyl-CoA in the cytosol_0. (S)-Hydroxydecanoyl-CoA:NAD+ oxidoreductase (EC 1.1.1.211, 1.1.1.35), encoded by ACZ81_RS06160 or ACZ81_RS02650 or ACZ81_RS09365.
- Acetyl-CoA + Octanoyl-CoA ⇌ CoA + 3-Oxodecanoyl-CoA in the cytosol_0. Octanoyl-CoA:acetyl-CoA C-acyltransferase (EC 2.3.1.16), encoded by ACZ81_RS06155 or ACZ81_RS02645.
- (S)-Hydroxyoctanoyl-CoA ⇌ H2O + (2E)-Octenoyl-CoA in the cytosol_0. (S)-Hydroxyoctanoyl-CoA hydro-lyase (EC 4.2.1.17, 4.2.1.74), encoded by ACZ81_RS02650 or ACZ81_RS06160 or ACZ81_RS06280.
- Acetyl-CoA + Decanoyl-CoA ⇌ CoA + 3-Oxododecanoyl-CoA in the cytosol_0. Decanoyl-CoA:acetyl-CoA C-acyltransferase (EC 2.3.1.16), encoded by ACZ81_RS02645 or ACZ81_RS06155.
- NAD + (S)-3-Hydroxydodecanoyl-CoA ⇌ NADH + H+ + 3-Oxododecanoyl-CoA in the cytosol_0. (S)-3-Hydroxydodecanoyl-CoA:NAD+ oxidoreductase (EC 1.1.1.211, 1.1.1.35), encoded by ACZ81_RS06160 or ACZ81_RS02650 or ACZ81_RS09365.
- H2O + Palmitoyl-CoA → CoA + H+ + Palmitate in the cytosol_0. Palmitoyl-CoA hydrolase (EC 3.1.2.2, 3.1.2.22), encoded by ACZ81_RS07205 or ACZ81_RS10170.
- (S)-3-Hydroxytetradecanoyl-CoA ⇌ H2O + (2E)-Tetradecenoyl-CoA in the cytosol_0. (S)-3-Hydroxytetradecanoyl-CoA hydro-lyase (EC 4.2.1.17, 4.2.1.74), encoded by ACZ81_RS06160 or ACZ81_RS06280 or ACZ81_RS02650.